Path2Models BMID000000141748: Pentose phosphate pathway
Organism: Microbacterium testaceum (strain StLB037)
26 reactions and 49 genes.
The model assigns no subsystems; reactions are grouped by the KEGG pathway of their KEGG reaction, so a group may be only a fragment of its pathway. Arrows are two-way because the pipeline did not curate directions.

1. D-fructose-1,6-bisphosphate D-glyceraldehyde-3-phosphate-lyase (glycerone-phosphate-forming), EC 4.1.2.13
   D-fructofuranose 1,6-bisphosphate(4-) <=> D-glyceraldehyde 3-phosphate + glycerone phosphate  (intracellular)
   Genes: MTES_3023

2. 2-dehydro-3-deoxy-D-gluconate-6-phosphate D-glyceraldehyde-3-phosphate-lyase, EC 4.1.2.-, 4.1.2.14
   pyruvate + D-glyceraldehyde 3-phosphate <=> 2-dehydro-3-deoxy-6-phosphonato-D-gluconate(3-)  (intracellular)
   Genes: MTES_1130 or MTES_1188 or MTES_2424 or MTES_2566 or MetaCyc_GJFH_1715_MONOMER or MetaCyc_GJFH_1799_MONOMER or MetaCyc_GJFH_3856_MONOMER

3. ATP:2-dehydro-3-deoxy-D-gluconate 6-phosphotransferase, EC 2.7.1.45
   H(+) + 2-dehydro-3-deoxy-6-phosphonato-D-gluconate(3-) + ADP <=> ATP + 2-dehydro-3-deoxy-D-gluconate  (intracellular)
   Genes: MTES_1043 or MTES_1187 or MTES_2098 or MTES_2565 or MetaCyc_GJFH_3855_MONOMER or MetaCyc_GJFH_3134_MONOMER

4. 6-Phospho-D-gluconate hydro-lyase(2-dehydro-3-deoxy-6-phospho-D-gluconate-forming), EC 4.2.1.12
   H2O + 2-dehydro-3-deoxy-6-phosphonato-D-gluconate(3-) <=> 6-phosphonatooxy-D-gluconate  (intracellular)

5. 6-phospho-D-gluconate:NADP+ 2-oxidoreductase (decarboxylating), EC 1.1.1.-, 1.1.1.44
   CO(2) + D-ribulose 5-phosphate(2-) + NADPH <=> 6-phosphonatooxy-D-gluconate + NADP(+)  (intracellular)
   Genes: MTES_2522 or MTES_2964

6. 6-Phospho-D-glucono-1,5-lactone lactonohydrolase, EC 3.1.1.31
   H2O + 6-O-phosphono-D-glucono-1,5-lactone <=> H(+) + 6-phosphonatooxy-D-gluconate  (intracellular)
   Genes: MTES_3656 or MetaCyc_GJFH_2184_MONOMER or MetaCyc_GJFH_5494_MONOMER

7. ATP:D-Gluconate 6-phosphotransferase, EC 2.7.1.12
   H(+) + 6-phosphonatooxy-D-gluconate + ADP <=> ATP + D-gluconate  (intracellular)
   Genes: MTES_2965

8. D-Glucono-1,5-lactone lactonohydrolase, EC 3.1.1.17
   H2O + D-glucono-1,5-lactone <=> H(+) + D-gluconate  (intracellular)
   Genes: MTES_3137

9. D-glucose-6-phosphate:NADP+ 1-oxidoreductase, EC 1.1.1.49
   H(+) + 6-O-phosphono-D-glucono-1,5-lactone + NADPH <=> NADP(+) + beta-D-glucose 6-phosphate(2-)  (intracellular)
   Genes: MTES_1788 or MTES_3654 or MetaCyc_GJFH_5492_MONOMER or MetaCyc_GJFH_5493_MONOMER

10. alpha-D-Glucose 6-phosphate ketol-isomerase, EC 5.1.3.15, 5.3.1.9
   alpha-D-glucose 6-phosphate(2-) <=> beta-D-glucose 6-phosphate(2-)  (intracellular)
   Genes: MTES_0009 or MTES_1125 or MTES_3653

11. 2-deoxy-D-ribose-5-phosphate acetaldehyde-lyase (D-glyceraldehyde-3-phosphate-forming), EC 4.1.2.4
   D-glyceraldehyde 3-phosphate + acetaldehyde <=> 2-deoxy-D-ribofuranose 5-phosphate(2-)  (intracellular)
   Genes: MTES_1126 or MTES_2676 or MetaCyc_GJFH_1711_MONOMER or MetaCyc_GJFH_4006_MONOMER

12. R02750, EC 2.7.1.15
   H(+) + 2-deoxy-D-ribofuranose 5-phosphate(2-) + ADP <=> ATP + Deoxyribose  (intracellular)
   Genes: MTES_2874

13. 2-deoxy-D-ribose 1-phosphate 1,5-phosphomutase, EC 5.4.2.7
   2-deoxy-alpha-D-ribose 1-phosphate(2-) <=> 2-deoxy-D-ribofuranose 5-phosphate(2-)  (intracellular)
   Genes: MetaCyc_GJFH_904_MONOMER

14. Sedoheptulose-7-phosphate:D-glyceraldehyde-3-phosphate glycolaldehyde transferase, EC 2.2.1.1
   sedoheptulose 7-phosphate(2-) + D-glyceraldehyde 3-phosphate <=> D-xylulose 5-phosphate(2-) + D-ribose 5-phosphate  (intracellular)
   Genes: MTES_3651

15. ATP:D-ribose-5-phosphate diphosphotransferase, EC 2.7.6.1
   H(+) + AMP + 5-phosphoribosyl diphosphate <=> ATP + D-ribose 5-phosphate  (intracellular)
   Genes: MTES_2955 or MetaCyc_GJFH_4429_MONOMER

16. ATP:D-ribose 5-phosphotransferase, EC 2.7.1.15
   H(+) + ADP + D-ribose 5-phosphate <=> ATP + beta-D-ribose  (intracellular)
   Genes: MTES_2874

17. D-ribose-5-phosphate aldose-ketose-isomerase, EC 5.3.1.20, 5.3.1.6
   D-ribulose 5-phosphate(2-) <=> D-ribose 5-phosphate  (intracellular)
   Genes: MTES_2015 or MTES_3320 or MetaCyc_GJFH_3017_MONOMER or MetaCyc_GJFH_4990_MONOMER

18. D-Ribose 1,5-phosphomutase, EC 5.4.2.2, 5.4.2.7
   alpha-D-ribose 1-phosphate(2-) <=> D-ribose 5-phosphate  (intracellular)
   Genes: MTES_2101

19. D-Ribulose-5-phosphate 3-epimerase, EC 5.1.3.1
   D-xylulose 5-phosphate(2-) <=> D-ribulose 5-phosphate(2-)  (intracellular)
   Genes: MTES_3548

20. D-Fructose 6-phosphate:D-glyceraldehyde-3-phosphate glycolaldehyde transferase, EC 2.2.1.1
   D-xylulose 5-phosphate(2-) + D-erythrose 4-phosphate(2-) <=> D-glyceraldehyde 3-phosphate + beta-D-fructofuranose 6-phosphate(2-)  (intracellular)
   Genes: MTES_3651

21. sedoheptulose-7-phosphate:D-glyceraldehyde-3-phosphate glyceronetransferase, EC 2.2.1.2
   D-erythrose 4-phosphate(2-) + beta-D-fructofuranose 6-phosphate(2-) <=> sedoheptulose 7-phosphate(2-) + D-glyceraldehyde 3-phosphate  (intracellular)
   Genes: MTES_3652 or MetaCyc_GJFH_5490_MONOMER

22. ATP:D-fructose-6-phosphate 1-phosphotransferase, EC 2.7.1.11
   H(+) + D-fructofuranose 1,6-bisphosphate(4-) + ADP <=> ATP + beta-D-fructofuranose 6-phosphate(2-)  (intracellular)
   Genes: MTES_0357 or MTES_3024

23. D-Fructose-1,6-bisphosphate 1-phosphohydrolase, EC 3.1.3.11
   H2O + D-fructofuranose 1,6-bisphosphate(4-) <=> beta-D-fructofuranose 6-phosphate(2-) + phosphate  (intracellular)
   Genes: MTES_3024 or MTES_0357

24. alpha-D-Glucose 6-phosphate ketol-isomerase, EC 5.3.1.9
   beta-D-fructofuranose 6-phosphate(2-) <=> alpha-D-glucose 6-phosphate(2-)  (intracellular)
   Genes: MTES_0009 or MTES_1125 or MTES_3653 or MetaCyc_GJFH_5491_MONOMER

25. ADP:D-fructose-6-phosphate 1-phosphotransferase, EC 2.7.1.146
   H(+) + AMP + D-fructofuranose 1,6-bisphosphate(4-) <=> ADP + beta-D-fructofuranose 6-phosphate(2-)  (intracellular)
   Genes: MTES_0357 or MTES_3024

26. ATP:(R)-glycerate 2-phosphotransferase, EC 2.7.1.165, 2.7.1.31
   H(+) + 2-phospho-D-glycerate + ADP <=> D-glycerate + ATP  (intracellular)
   Genes: MetaCyc_GJFH_4279_MONOMER